One subsystem of KBase model GCF_001402875.1, a genome-scale metabolic model of Blastochloris viridis: 4 reactions and 5 genes.
The model file names no subsystems; reactions are grouped by the subsystem or pathway that their identifiers have in BiGG, VMH, KEGG or MetaCyc, so a group may be only a fragment of its pathway.

1. ATP:D-fructose-1-phosphate 6-phosphotransferase, EC 2.7.1.56
   ATP + D-fructose-1-phosphate ⇌ ADP + H+ + D-fructose-1,6-bisphosphate  (cytosol)
   Genes: BVIR_RS14920
   KEGG R02071

2. D-Fructose 1-phosphate D-glyceraldehyde-3-phosphate-lyase, EC 4.1.2.13
   D-fructose-1-phosphate ⇌ Glycerone-phosphate + D-Glyceraldehyde  (cytosol)
   Genes: BVIR_RS02850
   KEGG R02568

3. D-Mannose 6-phosphate 1,6-phosphomutase, EC 5.4.2.8
   D-mannose-6-phosphate ⇌ D-Mannose1-phosphate  (cytosol)
   Genes: BVIR_RS13410
   KEGG R01818

4. GDP:D-mannose-1-phosphate guanylyltransferase, EC 2.7.7.22
   GDP + D-Mannose1-phosphate ⇌ Phosphate + GDP-mannose  (cytosol)
   Genes: BVIR_RS13280 and BVIR_RS12615
   KEGG R00883

Genes: BVIR_RS14920, BVIR_RS02850, BVIR_RS13280, BVIR_RS12615, BVIR_RS13410

Subsystem: Fructose and mannose metabolism